Glutathione metabolism in Propionibacterium avidum 44067
Subsystem of Path2Models BMID000000142322, a genome-scale metabolic model of Propionibacterium avidum 44067. It holds 6 reactions and 6 genes.
The model assigns no subsystems; reactions are grouped by the KEGG pathway of their KEGG reaction, so a group may be only a fragment of its pathway. Arrows are two-way because the pipeline did not curate directions.

1. 6-phospho-D-gluconate:NADP+ 2-oxidoreductase (decarboxylating) (MNXR2793_i), EC 1.1.1.-, 1.1.1.44
   CO(2) + D-ribulose 5-phosphate(2-) + NADPH <-> 6-phosphonatooxy-D-gluconate + NADP(+)  (intracellular)
   Genes: gndA [PALO_03025]

2. D-glucose-6-phosphate:NADP+ 1-oxidoreductase (MNXR2456_i), EC 1.1.1.49
   H(+) + 6-O-phosphono-D-glucono-1,5-lactone + NADPH <-> NADP(+) + beta-D-glucose 6-phosphate(2-)  (intracellular)
   Genes: zwf [PALO_03170]

3. Isocitrate:NADP+ oxidoreductase (decarboxylating) (MNXR31729_i), EC 1.1.1.42
   CO(2) + 2-oxoglutarate + NADPH <-> NADP(+) + isocitrate(3-)  (intracellular)
   Genes: PALO_RS02245 [PALO_02270]

4. glutathione:NADP+ oxidoreductase (MNXR2826_i), EC 1.6.4.2, 1.8.1.7
   H(+) + glutathione disulfide(2-) + NADPH <-> NADP(+) + 2 glutathione  (intracellular)
   Genes: PALO_RS08950 [PALO_08900]

5. R04951 (MNXR15854_i), EC 3.4.11.1, 3.4.11.2, 3.4.11.23, 3.4.13.-
   H2O + R-S-Cysteinylglycine <-> S-alkyl-L-cysteine + glycine  (intracellular)
   Genes: pepN [PALO_01125] or pepN [PALO_03040] or PALO_RS07380 [PALO_07340]

6. L-cysteinylglycine dipeptidase (MNXR718_i), EC 3.4.11.1, 3.4.11.2, 3.4.11.23, 3.4.13.-, 3.4.13.18, 3.4.13.3
   H2O + L-cysteinylglycine <-> glycine + L-cysteine zwitterion  (intracellular)
   Genes: pepN [PALO_01125] or pepN [PALO_03040] or PALO_RS07380 [PALO_07340]

Genes: gndA, zwf, pepN, PALO_RS07380, PALO_RS02245, PALO_RS08950